# Carbon metabolism - Clostridium tyrobutyricum
KEGG pathway ctyk01200
Organism: Clostridium tyrobutyricum (Prokaryotes > Bacteria > Clostridia > Clostridium)
The steps and any description are KEGG's general ones. This genome's genes are matched to them by orthology.
Class: Pathway map

Glycolysis (Embden-Meyerhof pathway), glucose => pyruvate (module M00001, complete in this genome)
Step 1: alpha-D-Glucose => alpha-D-Glucose 6-phosphate. ATP + alpha-D-Glucose <=> ADP + alpha-D-Glucose 6-phosphate (R01786, EC 2.7.1.2). Catalysed by glucokinase: CTK_C15270.
Step 2: alpha-D-Glucose 6-phosphate <=> D-Fructose 6-phosphate (R13199, EC 5.3.1.9). Catalysed by glucose-6-phosphate isomerase: pgi (CTK_C26180).
Step 3: D-Fructose 6-phosphate => D-Fructose 1,6-bisphosphate. ATP + D-Fructose 6-phosphate <=> ADP + D-Fructose 1,6-bisphosphate (R00756, EC 2.7.1.11). Catalysed by 6-phosphofructokinase 1: CTK_C07630, pfkA (CTK_C27660).
Step 4: D-Fructose 1,6-bisphosphate <=> Glycerone phosphate + D-Glyceraldehyde 3-phosphate (R01068, EC 4.1.2.13). Catalysed by fructose-bisphosphate aldolase, class II: fba (CTK_C01890), CTK_C05370.
Step 5: Glycerone phosphate <=> D-Glyceraldehyde 3-phosphate. D-Glyceraldehyde 3-phosphate <=> Glycerone phosphate (R01015, EC 5.3.1.1). Catalysed by triosephosphate isomerase (TIM): tpiA (CTK_C02270), CTK_C23710.
Step 6: D-Glyceraldehyde 3-phosphate <=> 3-Phospho-D-glyceroyl phosphate. D-Glyceraldehyde 3-phosphate + Orthophosphate + NAD+ <=> 3-Phospho-D-glyceroyl phosphate + NADH + H+ (R01061, EC 1.2.1.12). Catalysed by glyceraldehyde 3-phosphate dehydrogenase (phosphorylating): gapA (CTK_C02250).
Step 7: 3-Phospho-D-glyceroyl phosphate <=> 3-Phospho-D-glycerate. ATP + 3-Phospho-D-glycerate <=> ADP + 3-Phospho-D-glyceroyl phosphate (R01512, EC 2.7.2.3). Catalysed by phosphoglycerate kinase: pgk (CTK_C02260).
Step 8: 3-Phospho-D-glycerate <=> 2-Phospho-D-glycerate. 2-Phospho-D-glycerate <=> 3-Phospho-D-glycerate (R01518, EC 5.4.2.12). Catalysed by 2,3-bisphosphoglycerate-independent phosphoglycerate mutase: gpmM (CTK_C02280).
Step 9: 2-Phospho-D-glycerate <=> Phosphoenolpyruvate. 2-Phospho-D-glycerate <=> Phosphoenolpyruvate + H2O (R00658, EC 4.2.1.11). Catalysed by enolase 1/2/3: eno (CTK_C02290).
Step 10: Phosphoenolpyruvate => Pyruvate. ATP + Pyruvate <=> ADP + Phosphoenolpyruvate (R00200, EC 2.7.1.40). Catalysed by pyruvate kinase: pyk (CTK_C27650).

Pentose phosphate pathway, non-oxidative phase, fructose-6P => ribose-5P (module M00007, complete in this genome)
Step 1: D-Fructose 6-phosphate + D-Glyceraldehyde 3-phosphate <=> D-Erythrose 4-phosphate + D-Xylulose 5-phosphate (R01067, EC 2.2.1.1). Catalysed by transketolase: CTK_C07540, CTK_C07550, tkt (CTK_C09210), CTK_C23750.
Step 2: D-Erythrose 4-phosphate + D-Fructose 6-phosphate <=> Sedoheptulose 7-phosphate + D-Glyceraldehyde 3-phosphate. Sedoheptulose 7-phosphate + D-Glyceraldehyde 3-phosphate <=> D-Erythrose 4-phosphate + D-Fructose 6-phosphate (R08575, EC 2.2.1.2). Catalysed by transaldolase: CTK_C23740.
Step 3: Sedoheptulose 7-phosphate + D-Glyceraldehyde 3-phosphate <=> D-Ribose 5-phosphate + D-Xylulose 5-phosphate (R01641, EC 2.2.1.1). Catalysed by transketolase: CTK_C07540, CTK_C07550, tkt, CTK_C23750.
Step 4: D-Xylulose 5-phosphate <=> D-Ribulose 5-phosphate. D-Ribulose 5-phosphate <=> D-Xylulose 5-phosphate (R01529, EC 5.1.3.1). Catalysed by ribulose-phosphate 3-epimerase: rpe (CTK_C18350).
Step 5: D-Ribulose 5-phosphate <=> D-Ribose 5-phosphate. D-Ribose 5-phosphate <=> D-Ribulose 5-phosphate (R01056, EC 5.3.1.6). Catalysed by ribose 5-phosphate isomerase A: rpiA (CTK_C07400); ribose 5-phosphate isomerase B: rpiB (CTK_C01400), CTK_C23730.

Citrate cycle, first carbon oxidation, oxaloacetate => 2-oxoglutarate (module M00010, complete in this genome)
Step 1: Oxaloacetate + Acetyl-CoA <=> Citrate. Citrate + CoA <=> Acetyl-CoA + H2O + Oxaloacetate (R00351, EC 2.3.3.3). Catalysed by citrate (Re)-synthase: CTK_C06610.
Step 2: Citrate => Isocitrate. Citrate <=> cis-Aconitate + H2O (R01325, EC 4.2.1.3). Catalysed by aconitate hydratase: citB (CTK_C06620). Then: Isocitrate <=> cis-Aconitate + H2O (R01900, EC 4.2.1.3). Catalysed by aconitate hydratase: citB. Alternatively: Citrate <=> Isocitrate (R01324, EC 4.2.1.3). Catalysed by aconitate hydratase: citB.
Step 3: Isocitrate <=> 2-Oxoglutarate. Isocitrate + NAD+ <=> 2-Oxoglutarate + CO2 + NADH + H+ (R00709, EC 1.1.1.41). Catalysed by isocitrate dehydrogenase (NAD+): citC (CTK_C06630).

Pyruvate oxidation, pyruvate => acetyl-CoA (module M00307, complete in this genome)
Step 1: Pyruvate + Thiamin diphosphate => 2-(alpha-Hydroxyethyl)thiamine diphosphate. Reaction R00014. No gene is listed for this step.
Step 2: 2-(alpha-Hydroxyethyl)thiamine diphosphate + Enzyme N6-(lipoyl)lysine => [Dihydrolipoyllysine-residue acetyltransferase] S-acetyldihydrolipoyllysine + Thiamin diphosphate. Reaction R03270. No gene is listed for this step.
Step 3: [Dihydrolipoyllysine-residue acetyltransferase] S-acetyldihydrolipoyllysine => Acetyl-CoA + Enzyme N6-(dihydrolipoyl)lysine. Acetyl-CoA + Enzyme N6-(dihydrolipoyl)lysine <=> CoA + [Dihydrolipoyllysine-residue acetyltransferase] S-acetyldihydrolipoyllysine (R02569, EC 2.3.1.12). Catalysed by pyruvate dehydrogenase E2 component (dihydrolipoyllysine-residue acetyltransferase): acoC (CTK_C13130).
* Alternative to steps 1-3: Pyruvate => Acetyl-CoA. Pyruvate + CoA + NAD+ <=> Acetyl-CoA + CO2 + NADH + H+ (R00209, EC 1.2.1.104). Catalysed by dihydrolipoyl dehydrogenase: acoL (CTK_C13140); pyruvate dehydrogenase E2 component (dihydrolipoyllysine-residue acetyltransferase): acoC. Alternatively: 2 Reduced ferredoxin + Acetyl-CoA + CO2 + 2 H+ <=> 2 Oxidized ferredoxin + Pyruvate + CoA (R01196, EC 1.2.7.1). Catalysed by pyruvate-ferredoxin/flavodoxin oxidoreductase: CTK_C21650, CTK_C25530. Alternatively: Pyruvate + CoA + Oxidized flavodoxin <=> Acetyl-CoA + CO2 + Reduced flavodoxin (R10866, EC 1.2.8.1). Catalysed by pyruvate-ferredoxin/flavodoxin oxidoreductase: CTK_C21650, CTK_C25530.
Step 4: Enzyme N6-(dihydrolipoyl)lysine => Enzyme N6-(lipoyl)lysine. Enzyme N6-(dihydrolipoyl)lysine + NAD+ <=> Enzyme N6-(lipoyl)lysine + NADH + H+ (R07618, EC 1.8.1.4). Catalysed by dihydrolipoyl dehydrogenase: acoL.

Cysteine biosynthesis, serine => cysteine (module M00021, complete in this genome)
Step 1: L-Serine => O-Acetyl-L-serine. L-Serine + Acetyl-CoA <=> O-Acetyl-L-serine + CoA (R00586, EC 2.3.1.30). Catalysed by serine O-acetyltransferase: cysE (CTK_C02100).
Step 2: O-Acetyl-L-serine + Hydrogen sulfide => L-Cysteine. O-Acetyl-L-serine + Hydrogen sulfide <=> L-Cysteine + Acetate (R00897, EC 2.5.1.47). Catalysed by cysteine synthase: cysK (CTK_C02090), mccA (CTK_C15190).

Phosphate acetyltransferase-acetate kinase pathway, acetyl-CoA => acetate (module M00579, complete in this genome)
Step 1: Acetyl-CoA <=> Acetyl phosphate. Acetyl-CoA + Orthophosphate <=> CoA + Acetyl phosphate (R00230, EC 2.3.1.8). Catalysed by phosphate acetyltransferase: pta (CTK_C18230).
Step 2: Acetyl phosphate <=> Acetate. ATP + Acetate <=> ADP + Acetyl phosphate (R00315, EC 2.7.2.1). Catalysed by acetate kinase: ack (CTK_C18220).

Serine biosynthesis, glycerate-3P => serine (module M00020, partly present)
Step 1: 3-Phospho-D-glycerate => 3-Phosphonooxypyruvate. 3-Phospho-D-glycerate + NAD+ <=> 3-Phosphonooxypyruvate + NADH + H+ (R01513, EC 1.1.1.95). Catalysed by D-3-phosphoglycerate dehydrogenase / 2-oxoglutarate reductase: serA (CTK_C00370).
Step 2: 3-Phosphonooxypyruvate => O-Phospho-L-serine. Reaction R04173. No gene is listed for this step.
Step 3: O-Phospho-L-serine => L-Serine. O-Phospho-L-serine + H2O <=> L-Serine + Orthophosphate (R00582, EC 3.1.3.3). Catalysed by phosphoserine phosphatase: CTK_C28230.

Further reactions
* Acetyl-CoA => Malonyl-CoA. ATP + Acetyl-CoA + HCO3- <=> ADP + Orthophosphate + Malonyl-CoA (R00742, EC 6.4.1.2). Catalysed by acetyl-CoA carboxylase, biotin carboxylase subunit: CTK_C13770, accC (CTK_C29990); acetyl-CoA carboxylase carboxyl transferase subunit alpha: accA (CTK_C29970); acetyl-CoA carboxylase carboxyl transferase subunit beta: accD (CTK_C29980); acetyl-CoA carboxylase biotin carboxyl carrier protein: CTK_C13760, accB (CTK_C30010).
* Fumarate <=> (S)-Malate. (S)-Malate <=> Fumarate + H2O (R01082, EC 4.2.1.2). Catalysed by fumarate hydratase subunit alpha: CTK_C28490; fumarate hydratase subunit beta: CTK_C28480.
* 4-Hydroxybutyryl-CoA <=> Crotonoyl-CoA. 4-Hydroxybutyryl-CoA <=> Crotonoyl-CoA + H2O (R10782, EC 4.2.1.120). Catalysed by 4-hydroxybutyryl-CoA dehydratase / vinylacetyl-CoA-Delta-isomerase: abfD (CTK_C07640).
* Crotonoyl-CoA <=> (S)-3-Hydroxybutanoyl-CoA. (S)-3-Hydroxybutanoyl-CoA <=> Crotonoyl-CoA + H2O (R03026, EC 4.2.1.150). Catalysed by short-chain-enoyl-CoA hydratase: crt (CTK_C26370), crt2 (CTK_C28070).
* Acetoacetyl-CoA <=> Acetyl-CoA. 2 Acetyl-CoA <=> CoA + Acetoacetyl-CoA (R00238, EC 2.3.1.9). Catalysed by acetyl-CoA C-acetyltransferase: thl (CTK_C01450), CTK_C22290.
* (R)-3-Hydroxybutanoyl-CoA <=> Crotonoyl-CoA. (R)-3-Hydroxybutanoyl-CoA <=> Crotonoyl-CoA + H2O (R03027, EC 4.2.1.55). Catalysed by 3-hydroxybutyryl-CoA dehydratase: CTK_C16670.
* D-Erythrose 4-phosphate + Glycerone phosphate => Sedoheptulose 1,7-bisphosphate. Sedoheptulose 1,7-bisphosphate <=> Glycerone phosphate + D-Erythrose 4-phosphate (R01829, EC 4.1.2.13). Catalysed by fructose-bisphosphate aldolase, class II: fba, CTK_C05370.
* Pyruvate => Phosphoenolpyruvate. ATP + Pyruvate + Orthophosphate <=> AMP + Phosphoenolpyruvate + Diphosphate (R00206, EC 2.7.9.1). Catalysed by pyruvate, orthophosphate dikinase: ppdK (CTK_C24060).
* Pyruvate => Oxaloacetate. ATP + Pyruvate + HCO3- <=> ADP + Orthophosphate + Oxaloacetate (R00344, EC 6.4.1.1). Catalysed by pyruvate carboxylase: pyc (CTK_C26460).
* Glycine => L-Serine. 5,10-Methylenetetrahydrofolate + Glycine + H2O <=> Tetrahydrofolate + L-Serine (R00945, EC 2.1.2.1). Catalysed by glycine hydroxymethyltransferase: glyA (CTK_C19120).
* Hydroxypyruvate => D-Glycerate. D-Glycerate + NAD+ <=> Hydroxypyruvate + NADH + H+ (R01388, EC 1.1.1.29). Catalysed by glycerate dehydrogenase: CTK_C02700.
* Glycine => Ammonia. Glycine + Tetrahydrofolate + NAD+ <=> 5,10-Methylenetetrahydrofolate + Ammonia + CO2 + NADH + H+ (R01221, EC 1.4.1.27). Catalysed by dihydrolipoyl dehydrogenase: acoL.
* CO2 <=> CO. CO + H2O + 2 Oxidized ferredoxin <=> CO2 + 2 Reduced ferredoxin + 2 H+ (R07157, EC 1.2.7.4). Catalysed by anaerobic carbon-monoxide dehydrogenase catalytic subunit: cooS (CTK_C21760).
* Formate + Tetrahydrofolate => 10-Formyltetrahydrofolate. Tetrahydrofolate + Formate + ATP <=> ADP + Orthophosphate + 10-Formyltetrahydrofolate (R00943, EC 6.3.4.3). Catalysed by formate--tetrahydrofolate ligase: fhs (CTK_C26550).
* 10-Formyltetrahydrofolate => 5,10-Methenyltetrahydrofolate. 5,10-Methenyltetrahydrofolate + H2O <=> 10-Formyltetrahydrofolate + H+ (R01655, EC 3.5.4.9). Catalysed by methylenetetrahydrofolate dehydrogenase (NADP+) / methenyltetrahydrofolate cyclohydrolase: folD (CTK_C26530); methenyltetrahydrofolate cyclohydrolase: fchA (CTK_C26540).
* 5,10-Methenyltetrahydrofolate => 5,10-Methylenetetrahydrofolate. 5,10-Methylenetetrahydrofolate + NADP+ <=> 5,10-Methenyltetrahydrofolate + NADPH (R01220, EC 1.5.1.5). Catalysed by methylenetetrahydrofolate dehydrogenase (NADP+) / methenyltetrahydrofolate cyclohydrolase: folD.
* Propanoyl-CoA => Propenoyl-CoA. Electron-transferring flavoprotein + Propanoyl-CoA <=> Reduced electron-transferring flavoprotein + Propenoyl-CoA (R04432, EC 1.3.8.1). Catalysed by butyryl-CoA dehydrogenase: CTK_C06880, bcd1 (CTK_C26360), bcd4 (CTK_C28050).
* Dihydrolipoylprotein => Lipoylprotein. Dihydrolipoylprotein + NAD+ <=> Lipoylprotein + NADH + H+ (R03815, EC 1.8.1.4). Catalysed by dihydrolipoyl dehydrogenase: acoL.
* D-Ribose 5-phosphate <=> 5-Phospho-alpha-D-ribose 1-diphosphate. ATP + D-Ribose 5-phosphate <=> AMP + 5-Phospho-alpha-D-ribose 1-diphosphate (R01049, EC 2.7.6.1). Catalysed by ribose-phosphate pyrophosphokinase: prs (CTK_C29510).
* Succinate semialdehyde <=> 4-Hydroxybutanoic acid. 4-Hydroxybutanoic acid + NAD+ <=> Succinate semialdehyde + NADH + H+ (R01644, EC 1.1.1.61). Catalysed by 4-hydroxybutyrate dehydrogenase: 4hbD (CTK_C07610).
* 4-Hydroxybutanoic acid <=> 4-Hydroxybutyryl-CoA. 4-Hydroxybutanoic acid + Acetyl-CoA <=> 4-Hydroxybutyryl-CoA + Acetate (R05336, EC 2.8.3.-). Catalysed by 4-hydroxybutyrate CoA-transferase: cat1 (CTK_C06520), cat2 (CTK_C07660).
* Butanoyl-CoA => Crotonoyl-CoA. Butanoyl-CoA + FAD <=> FADH2 + Crotonoyl-CoA (R01175, EC 1.3.8.1). Catalysed by butyryl-CoA dehydrogenase: CTK_C06880, bcd1, bcd4.
* (S)-3-Hydroxybutanoyl-CoA <=> Acetoacetyl-CoA. (S)-3-Hydroxybutanoyl-CoA + NADP+ <=> Acetoacetyl-CoA + NADPH + H+ (R01976, EC 1.1.1.157). Catalysed by 3-hydroxybutyryl-CoA dehydrogenase: hbd (CTK_C26330).
* 2-Oxoglutarate => Succinyl-CoA. 2-Oxoglutarate + CoA + NAD+ <=> Succinyl-CoA + CO2 + NADH + H+ (R08549, EC 1.2.1.105). Catalysed by dihydrolipoyl dehydrogenase: acoL.
* alpha-D-Glucose 6-phosphate <=> beta-D-Fructose 6-phosphate (R02740, EC 5.3.1.9). Catalysed by glucose-6-phosphate isomerase: pgi.
* L-Serine => Ammonia + Pyruvate. L-Serine <=> Pyruvate + Ammonia (R00220, EC 4.3.1.17, 4.3.1.19). Catalysed by L-serine dehydratase: CTK_C01930, CTK_C01940; threonine dehydratase: tdcB (CTK_C13620).

Modules complete in this genome
* Cysteine biosynthesis, serine => cysteine (M00021)
* Citrate cycle, first carbon oxidation, oxaloacetate => 2-oxoglutarate (M00010)
* Glycolysis, core module involving three-carbon compounds (M00002)
* PRPP biosynthesis, ribose-5P => PRPP (M00005)
* Glycolysis (Embden-Meyerhof pathway), glucose => pyruvate (M00001)
* Pentose phosphate pathway, non-oxidative phase, fructose-6P => ribose-5P (M00007)
* Phosphate acetyltransferase-acetate kinase pathway, acetyl-CoA => acetate (M00579)
* Pyruvate oxidation, pyruvate => acetyl-CoA (M00307)
